One subsystem of hh2_transposed_filled_constrained (YahyaFarooqi/AntiGEM), a genome-scale metabolic model of Bacillus subtilis subsp. subtilis str. 168: 28 reactions and 21 genes.
The model file names no subsystems; reactions are grouped by the subsystem or pathway that their identifiers have in BiGG, VMH, KEGG or MetaCyc, so a group may be only a fragment of its pathway.

1. Acetyl CoA C acyltransferase  decanoyl CoA, EC 2.3.1.16
   Acetyl-CoA + Decanoyl CoA <=> 3-Oxododecanoyl-CoA + CoA  (cytosol)
   Genes: fadA [BSU32830]
   Rhea 31186, 31184; KEGG R04742; MetaNetX MNXR95200

2. Acetyl CoA C acyltransferase  dodecanoyl CoA
   Acetyl-CoA + Dodecanoyl CoA n C120CoA <=> 3-Oxotetradecanoyl-CoA + CoA  (cytosol)
   Genes: fadA [BSU32830]
   MetaNetX MNXR95202

3. 3 hydroxyacyl CoA dehydrogenase  acetoacetyl CoA, EC 1.1.1.35
   Acetoacetyl-CoA + H+ + NADH <=> S 3 Hydroxybutyryl CoA + NAD+  (cytosol)
   Genes: fadN [BSU32840] or mmgB [BSU24160]
   Rhea 30801, 30802; KEGG R01975; MetaNetX MNXR100541

4. 3 hydroxyacyl CoA dehydratase  3 hydroxybutanoyl CoA, EC 4.2.1.150, 4.2.1.17, 4.2.1.55
   S 3 Hydroxybutyryl CoA <=> Crotonoyl-CoA + H2O  (cytosol)
   Genes: ldeF [BSU18220] or fadB [BSU28540]
   Rhea 26559, 26558; KEGG R03026; MetaNetX MNXR97883

5. Enoyl CoA hydratase  bacterial, EC 4.2.1.17
   2-Methylprop-2-enoyl-CoA + H2O + H+ <=> S 3 Hydroxyisobutyryl CoA  (cytosol)
   Genes: ldeF [BSU18220] or fadB [BSU28540]
   Rhea 31178, 31177; KEGG R04224; MetaNetX MNXR138263

6. 3 hydroxyacyl CoA dehydratase  3 hydroxydodecanoyl CoA, EC 4.2.1.17, 4.2.1.74
   (S)-3-Hydroxydodecanoyl-CoA <=> H2O + Trans Dodec 2 enoyl CoA  (cytosol)
   Genes: fadB [BSU28540] or ldeF [BSU18220]
   Rhea 31078, 31075; KEGG R04170; MetaNetX MNXR97890

7. Acyl CoA dehydrogenase  dodecanoyl CoA
   Dodecanoyl CoA n C120CoA + NAD+ <=> H+ + NADH + Trans Dodec 2 enoyl CoA  (cytosol)
   Genes: mmgC [BSU24150] or acdA [BSU37170]
   MetaNetX MNXR95314

8. Fatty acid  CoA ligase  Iso C140
   ATP + CoA + Fatty acid (Iso-C14:0) <=> AMP + Iso C140 CoA + Diphosphate  (cytosol)
   Genes: ldeI [BSU18250] or yhfT [BSU10360] or lcfA [BSU28560] or lcfB [BSU10270]
   MetaNetX MNXR99146

9. 1 acylglycerol 3 phosphate O acyltransferase
   0.01 1 Acyl sn glycerol 3 phsophate + 0.07 Iso C170 CoA + 0.17 Anteiso C170 CoA + 0.01 Iso C140 CoA + 0.2 Iso C150 CoA + 0.34 Anteiso C150 CoA + 0.05 Iso C160 CoA + 0.1 Palmitoyl-CoA (n-C16:0CoA) + 0.03 Stearyl CoA n C180CoA + 0.03 Tetradecanoyl-CoA (n-C14:0CoA) <=> 0.01 1 2 diacyl sn glycerol 3 phosphate + CoA  (cytosol)
   Genes: plsC [BSU09540]
   MetaNetX MNXR142623

10. Phosphatidic acid phosphatase
   0.01 1 2 diacyl sn glycerol 3 phosphate + H2O => 0.01 1 2 diacylglycerol + Phosphate  (cytosol)
   MetaNetX MNXR143266

11. UDP glucosyltransferase  monoglucosyl
   0.01 1 2 diacylglycerol + UDPglucose => H+ + 0.01 Monoglucosyl 1 2 diacylglycerol + UDP  (cytosol)
   Genes: ugtP [BSU21920]
   MetaNetX MNXR143437

12. UDP glucosyltransferase  triglucosyl
   0.01 1 2 diacylglycerol + 3 UDPglucose => 3 H+ + 0.01 Triglucosyl 1 2 diacylglycerol + 3 UDP  (cytosol)
   Genes: ugtP [BSU21920]
   MetaNetX MNXR143438

13. UDP glucosyltransferase  diglucosyl
   0.01 1 2 diacylglycerol + 2 UDPglucose => 0.01 Diglucosyl 1 2 diacylglycerol + 2 H+ + 2 UDP  (cytosol)
   Genes: ugtP [BSU21920]
   MetaNetX MNXR143439

14. Phosphatidate cytidylyltransferase
   0.01 1 2 diacyl sn glycerol 3 phosphate + CTP + H+ => 0.01 CDPdiacylglycerol B subtilis + Diphosphate  (cytosol)
   Genes: cdsA [BSU16540]
   MetaNetX MNXR143280

15. CDPdiacylglycerolsn glycerol 3 phosphate 3 phosphatidyltransferase
   0.01 CDPdiacylglycerol B subtilis + Glycerol 3-phosphate => CMP + H+ + 0.01 Phosphatidylglycerophosphate B subtilis  (cytosol)
   Genes: pgsA [BSU16920]
   MetaNetX MNXR142707

16. Phosphatidylglycerophosphate phosphohydrolase
   H2O + 0.01 Phosphatidylglycerophosphate B subtilis => 0.01 Phosphatidylglycerol B subtils + Phosphate  (cytosol)
   MetaNetX MNXR143275

17. Cardiolipin synthase
   0.02 Phosphatidylglycerol B subtils => 0.01 Cardiolipin B subtilis + Glycerol  (cytosol)
   Genes: clsB [BSU37190] or clsC [BSU37240] or clsA [BSU36590]
   MetaNetX MNXR142710

18. Lysylphosphatidylglycerol synthesis
   ATP + L-Lysine + 0.01 Phosphatidylglycerol B subtils => AMP + H+ + 0.01 Lysylphophatidylglycerol + Diphosphate  (cytosol)
   Genes: BG12900
   MetaNetX MNXR143203

19. CDPdiacylglycerol serine O phosphatidyltransferase
   0.01 CDPdiacylglycerol B subtilis + L-Serine => CMP + H+ + 0.01 Phosphatidylserine B subtilis  (cytosol)
   Genes: pssA [BSU02270]
   MetaNetX MNXR142709

20. Phosphatidylserine decarboxylase
   0.01 Phosphatidylserine B subtilis => CO2 + 0.01 Phosphatidylethanolamine B subtilis  (cytosol)
   Genes: psd [BSU02290]
   MetaNetX MNXR143322

21. Glycerol 3 phosphate O acyltransferase
   0.07 Iso C170 CoA + 0.17 Anteiso C170 CoA + 0.01 Iso C140 CoA + 0.2 Iso C150 CoA + 0.34 Anteiso C150 CoA + 0.05 Iso C160 CoA + Glycerol 3-phosphate + 0.1 Palmitoyl-CoA (n-C16:0CoA) + 0.03 Stearyl CoA n C180CoA + 0.03 Tetradecanoyl-CoA (n-C14:0CoA) => 0.01 1 Acyl sn glycerol 3 phsophate + CoA  (cytosol)
   MetaNetX MNXR143119

22. Fatty acid  CoA ligase  Iso C150
   ATP + CoA + Fatty acid (Iso-C15:0) <=> AMP + Iso C150 CoA + Diphosphate  (cytosol)
   Genes: yhfT [BSU10360] or ldeI [BSU18250] or lcfA [BSU28560] or lcfB [BSU10270]
   MetaNetX MNXR99151

23. Acyl CoA dehydrogenase  decanoyl CoA, EC 1.3.99.3
   Decanoyl CoA + NAD+ <=> Trans-Dec-2-enoyl-CoA + H+ + NADH  (cytosol)
   Genes: acdA [BSU37170] or mmgC [BSU24150]
   MetaNetX MNXR95312

24. Acyl-CoA dehydrogenase (hexadecanoyl-CoA)
   NAD+ + Palmitoyl-CoA (n-C16:0CoA) <=> H+ + Trans-Hexadec-2-enoyl-CoA + NADH  (cytosol)
   Genes: mmgC [BSU24150] or acdA [BSU37170]
   Rhea 46074, 46073; MetaNetX MNXR95316

25. Fatty acid  CoA ligase  Iso C170
   ATP + CoA + Fatty acid (Iso-C17:0) <=> AMP + Iso C170 CoA + Diphosphate  (cytosol)
   Genes: yhfT [BSU10360] or ldeI [BSU18250] or lcfB [BSU10270] or lcfA [BSU28560]
   MetaNetX MNXR99160

26. Fatty acid  CoA ligase  anteiso C170
   ATP + CoA + Fatty acid (Anteiso-C17:0) <=> AMP + Anteiso C170 CoA + Diphosphate  (cytosol)
   Genes: lcfA [BSU28560] or lcfB [BSU10270] or yhfT [BSU10360] or ldeI [BSU18250]
   MetaNetX MNXR99161

27. Fatty acid  CoA ligase  anteiso C150
   ATP + CoA + Fatty acid (Anteiso-C15:0) <=> AMP + Anteiso C150 CoA + Diphosphate  (cytosol)
   Genes: lcfA [BSU28560] or ldeI [BSU18250] or yhfT [BSU10360] or lcfB [BSU10270]
   MetaNetX MNXR99152

28. Fatty acid  CoA ligase  Iso C160
   ATP + CoA + Fatty acid (iso-C16:0) <=> AMP + Iso C160 CoA + Diphosphate  (cytosol)
   Genes: lcfB [BSU10270] or yhfT [BSU10360] or ldeI [BSU18250] or lcfA [BSU28560]
   MetaNetX MNXR99154

Genes: fadA, plsC, pgsA, pssA, clsB, clsC, clsA, fadN, mmgB, ldeF, fadB, BG12900, psd, ugtP, ldeI, yhfT, lcfA, lcfB, acdA, mmgC, cdsA

Subsystem: Lipids